Reactions with no subsystem in Enterococcus faecalis T19
Subsystem of AGORA2 Enterococcus faecalis T19, a genome-scale metabolic model of Enterococcus faecalis T19, version 2.01. It holds 11 reactions and 11 genes.

- ADP [cytosol] + 4 H+ [extracellular space] + phosphate [cytosol] => ATP [cytosol] + H2O [cytosol] + 3 H+ [cytosol]. ATP synthase (four protons for one ATP) (EC 3.6.3.14), encoded by WO7_RS15215 and unknown gene and WO7_RS15210 and unknown gene and WO7_RS15220 and unknown gene and WO7_RS15200 and WO7_RS15205 and unknown gene.
- 2 H+ [cytosol] + 0.5 O2 [cytosol] + Ubiquinol-8 [cytosol] => H2O [cytosol] + 2 H+ [extracellular space] + Ubiquinone-8 [cytosol]. cytochrome oxidase bd (ubiquinol-8: 2 protons) (EC 1.10.3.14), encoded by 1169300.3.1929_19.peg or 1169300.3.1930.peg.
- Reduced ferredoxin + NADP+ => Oxidized ferredoxin + H+ + NADPH in the cytosol. frdo (EC 1.18.1.2), no gene assigned.
- Hydrogen [cytosol] + 2 H+ [cytosol] + Ubiquinone-8 [cytosol] => 2 H+ [extracellular space] + Ubiquinol-8 [cytosol]. hydrogenase (ubiquinone-8: 2 protons) (EC 1.12.99.6), encoded by unknown gene and WO7_RS13385 and unknown genes.
- H+ + NADH + Ubiquinone-8 => NAD+ + Ubiquinol-8 in the cytosol. NADH dehydrogenase (ubiquinone-8 ) (EC 1.6.5.3), encoded by WO7_RS14335 or WO7_RS05440 or WO7_RS13355.
- 2 H+ [cytosol] + Menaquinol 8 [cytosol] + 0.5 O2 [cytosol] => H2O [cytosol] + 2 H+ [extracellular space] + Menaquinone 8 [cytosol]. cytochrome oxidase bd (menaquinol-8: 2 protons) (EC 1.10.3.12), encoded by 1169300.3.1929_19.peg or 1169300.3.1930.peg.
- H+ + Menaquinone 8 + NADH => Menaquinol 8 + NAD+ in the cytosol. NADH dehydrogenase (menaquinone-8 & 0 protons) (EC 1.6.5.3), encoded by WO7_RS13355 or WO7_RS05440 or WO7_RS14335.
- H+ + Menaquinol 8 + Trimethylamine N-oxide => H2O + Menaquinone 8 + trimethylamine in the cytosol. Trimethylamine N-oxide reductase (menaquinol 8) (EC 1.6.6.9), no gene assigned.
- 0.0079397 10-Formyltetrahydrofolate + 0.0079397 2-Demethylmenaquinone 8 + 0.0079397 5-Methyltetrahydrofolate + 0.0079397 acyl carrier protein + 0.0018061 Peptidoglycan polymer (n subunits) + 0.0079397 Adenosylcobalamin + 0.0018061 Anteisoheptadecanoyllipoteichoic acid (n=24), linked, unsubstituted + 0.0018061 Anteisoheptadecanoyllipoteichoic acid (n=24), linked, N-acetyl-D-glucosamine + 0.0018061 Anteisoheptadecanoyllipoteichoic acid (n=24), linked, D-alanine substituted + 0.0018061 Anteisoheptadecanoyllipoteichoic acid (n=24), linked, glucose substituted + 0.26756 L-alanine + 0.0079397 S-Adenosyl-L-methionine + 0.1934 L-arginine + 0.14833 L-asparagine + 0.14833 L-aspartate + 41.2914 ATP + 0.0079397 calcium(2+) + 0.0079397 Chloride + 0.0085871 cardiolipin (tetraoctadecanoyl, n-C18:0) + 0.0085871 cardiolipin (14-methyl-hexadecanoyl, anteiso-C17) + 0.0085871 cardiolipin (15-methyl-hexadecanoyl, iso-C17) + 0.0079397 CoA + 0.0079397 Co2+ + 0.026124 CTP + 0.0079397 Cu2+ + 0.056954 L-cysteine + 0.016798 dATP + 0.010079 dCTP + 0.010079 dGTP + DNA replication + 0.016798 dTTP + 0.0079397 FAD + 0.0079397 Fe2+ + 0.0079397 Fe3+ + 0.261 L-glutamine + 0.261 L-glutamate + 0.40933 Glycine + 0.0018061 glycerol teichoic acid (n=45), linked, unsubstituted + 0.0018061 glycerol teichoic acid (n=45), linked, D-ala substituted + 0.0018061 glycerol teichoic acid (n=45), linked, glucose substituted + 0.0079397 Reduced glutathione + 0.042403 GTP + 41.257 H+ + 0.081948 L-histidine + 0.0018061 Isoheptadecanoyllipoteichoic acid (n=24), linked, unsubstituted + 0.0018061 Isoheptadecanoyllipoteichoic acid (n=24), linked, N-acetyl-D-glucosamine + 0.0018061 Isoheptadecanoyllipoteichoic acid (n=24), linked, D-alanine substituted + 0.0018061 Isoheptadecanoyllipoteichoic acid (n=24), linked, glucose substituted + 0.27043 L-isoleucine + 0.0079397 potassium + 0.34746 L-leucine + 0.3237 L-lysine + 0.1135 L-methionine + 0.0079397 magnesium + 0.0079397 Mn2+ + 0.0079397 Menaquinone 8 + 0.0079397 NAD+ + 0.0079397 NADP+ + 0.0085871 phosphatidylethanolamine (dioctadecanoyl, n-C18:0) + 0.0085871 Phosphatidylethanolamine (14-methyl-hexadecanoyl, anteiso-C17) + 0.0085871 Phosphatidylethanolamine (15-methyl-hexadecanoyl, iso-C17) + 0.0085871 Phosphatidylglycerol (dioctadecanoyl, n-C18:0) + 0.0085871 Phosphatidylglycerol (14-methyl-hexadecanoyl, anteiso-C17) + 0.0085871 Phosphatidylglycerol (15-methyl-hexadecanoyl, iso-C17) + 0.17619 L-phenylalanine + 0.0079397 Protoheme + 0.16103 L-proline + Protein biosynthesis + 0.0079397 Putrescine + 0.0079397 Pyridoxal 5-phosphate + 0.0079397 Ubiquinone-8 + 0.0079397 Riboflavin + RNA transcription + 0.21675 L-serine + 0.0079397 Siroheme + 0.0079397 sulfate + 0.0079397 Spermidine + 0.0018061 Stearoyllipoteichoic acid (n=24), linked, unsubstituted + 0.0018061 Stearoyllipoteichoic acid (n=24), linked, N-acetyl-D-glucosamine + 0.0018061 Stearoyllipoteichoic acid (n=24), linked, D-alanine substituted + 0.0018061 Stearoyllipoteichoic acid (n=24), linked, glucose substituted + 0.0018061 minor teichoic acid (acetylgalactosamine glucose phosphate, n=30) + 0.0079397 5,6,7,8-Tetrahydrofolate + 0.0079397 Thiamine diphosphate + 0.18684 L-threonine + 0.054496 L-tryptophan + 0.11104 L-tyrosine + 0.0018061 Undecaprenyl diphosphate + 0.028225 UTP + 0.30772 L-valine + 0.0079397 Zinc => 0.0072242 Peptidoglycan polymer (n-1 subunits) + 41.257 ADP + 0.0079397 apoprotein + Produced biomass + 0.0079397 Cobinamide + 0.0079397 5,6-Dimethylbenzimidazole + 45.354 H2O + 41.2491 phosphate + 0.1849 Diphosphate in the cytosol. bio1, no gene assigned.
- 2-Demethylmenaquinone 8 + H+ + NADH => 2-Demethylmenaquinol 8 + NAD+ in the cytosol. NADH dehydrogenase (demethylmenaquinone-8 & 0 protons) (EC 1.6.5.3), encoded by WO7_RS05440 or WO7_RS13355 or WO7_RS14335.
- 2-Demethylmenaquinol 8 + H+ + Trimethylamine N-oxide => 2-Demethylmenaquinone 8 + H2O + trimethylamine in the cytosol. Trimethylamine N-oxide reductase (demethylmenaquinol 8) (EC 1.6.6.9), no gene assigned.